Phenylalanine metabolism in Mycobacterium abscessus M156
Subsystem of AGORA2 Mycobacterium abscessus M156, a genome-scale metabolic model of Mycobacterium abscessus M156, version 2.01. It holds 11 reactions and 18 genes.
Reactions are grouped by the subsystem they have in other AGORA2 strains.

reaction | equation | compartment | EC | gene rule | PMID
3-deoxy-D-arabino-heptulosonate 7-phosphate synthetase | D-Erythrose 4-phosphate + H2O + Phosphoenolpyruvate -> 2-Dehydro-3-deoxy-D-arabino-heptonate 7-phosphate + phosphate | cytoplasm | 4.1.2.15 | unknown gene and Y1S_RS0113270 and unknown gene | -
3-dehydroquinate dehydratase, irreversible | 3-Dehydroquinate -> 3-Dehydroshikimate + H2O | cytoplasm | 4.2.1.10 | Y1S_RS0109070 | -
L-arogenate:2-oxoglutarate aminotransferase | L-Arogenate + Oxaloacetate <-> L-aspartate + Prephenate | cytoplasm | 2.6.1.57 | 1185414.3.2001_20.peg or 1185414.3.2826_17.peg or 1185414.3.2985_17.peg or 1185414.3.3009_21.peg or 1185414.3.3155_21.peg or 1185414.3.3499_21.peg or 1185414.3.3531_21.peg or 1185414.3.356_21.peg or 1185414.3.4599_21.peg | -
prephenate dehydratase | H+ + Prephenate -> CO2 + H2O + keto-phenylpyruvate | cytoplasm | 4.2.1.51 | 1185414.3.4868_13.peg | -
Phenylalanine Transaminase | 2-Oxoglutarate + L-phenylalanine <-> L-glutamate + keto-phenylpyruvate | cytoplasm | 2.6.1.1, 2.6.1.42, 2.6.1.5, 2.6.1.57, 2.6.1.58, 2.6.1.9 | 1185414.3.2001_20.peg or 1185414.3.2826_17.peg or 1185414.3.2985_17.peg or 1185414.3.3009_21.peg or 1185414.3.3155_21.peg or 1185414.3.3499_21.peg or 1185414.3.3531_21.peg or 1185414.3.356_21.peg or 1185414.3.4599_21.peg | -
2-oxopent-4-enoate hydratase | H2O + 2-Oxopent-4-enoate -> 4-Hydroxy-2-oxopentanoate | cytoplasm | 4.2.1.80 | Y1S_RS0119705 | -
4-hydroxy-2-oxopentanoate aldolase | 4-Hydroxy-2-oxopentanoate -> Acetaldehyde + Pyruvate | cytoplasm | 4.1.3.39 | Y1S_RS0119715 | -
shikimate kinase | ATP + Shikimate -> ADP + H+ + Shikimate 5-phosphate | cytoplasm | 2.7.1.71 | 1185414.3.1082_1.peg | -
3-phosphoshikimate 1-carboxyvinyltransferase | Phosphoenolpyruvate + Shikimate 5-phosphate <-> 5-O-(1-Carboxyvinyl)-3-phosphoshikimate + phosphate | cytoplasm | 2.5.1.19 | 1185414.3.367.peg | -
chorismate synthase | 5-O-(1-Carboxyvinyl)-3-phosphoshikimate -> chorismate + phosphate | cytoplasm | 4.2.3.5 | 1185414.3.4995_9.peg | -
chorismate mutase | chorismate -> Prephenate | cytoplasm | 5.4.99.5 | 1185414.3.4609_10.peg | -